Biosynthesis of amino acids - Methanosphaerula palustris
KEGG pathway mpl01230
Organism: Methanosphaerula palustris (Prokaryotes > Archaea > Methanobacteriota > Methanosphaerula)
Derived from the reference map by orthology, which does not show that the pathway is active here.
Class: Pathway map

This map presents a modular architecture of the biosynthesis pathways of twenty amino acids, which may be viewed as consisting of the core part and its extensions. The core part is the KEGG module for conversion of three-carbon compounds from glyceraldehyde-3P to pyruvate, together with the pathways around serine and glycine. This KEGG module is the most conserved one in the KEGG MODULE database and is found in almost all the completely sequenced genomes. The extensions are the pathways containing the reaction modules RM001, RM033, RM032, and RM002 for biosynthesis of branched-chain amino acids (left) and basic amino acids (bottom), and the pathways for biosynthesis of histidine and aromatic amino acids (top right). It is interesting to note that the so-called essential amino acids that cannot be synthesized in human and other organisms generally appear in these extensions. Furthermore, the bottom extension of basic amino acids appears to be most divergent containing multiple pathways for lysine biosynthesis and multiple gene sets for arginine biosynthesis.

[Valine/isoleucine biosynthesis, pyruvate => valine / 2-oxobutanoate => isoleucine (module M00019, complete in this genome)]
Step 1: Pyruvate => (S)-2-Acetolactate. (S)-2-Acetolactate + CO2 <=> 2 Pyruvate (R00226, EC 2.2.1.6). Catalysed by acetolactate synthase I/II/III large subunit: Mpal_2189, Mpal_2401; acetolactate synthase I/III small subunit: Mpal_2400.
Step 2: (S)-2-Acetolactate <=> 3-Hydroxy-3-methyl-2-oxobutanoic acid (R05071, EC 1.1.1.86). Catalysed by ketol-acid reductoisomerase: Mpal_0082.
Step 3: 3-Hydroxy-3-methyl-2-oxobutanoic acid => (R)-2,3-Dihydroxy-3-methylbutanoate. (R)-2,3-Dihydroxy-3-methylbutanoate + NADP+ <=> 3-Hydroxy-3-methyl-2-oxobutanoic acid + NADPH + H+ (R04440, EC 1.1.1.86). Catalysed by ketol-acid reductoisomerase: Mpal_0082.
  Alternative to steps 2-3: (S)-2-Acetolactate => (R)-2,3-Dihydroxy-3-methylbutanoate. (R)-2,3-Dihydroxy-3-methylbutanoate + NADP+ <=> (S)-2-Acetolactate + NADPH + H+ (R04439, EC 1.1.1.86). Catalysed by ketol-acid reductoisomerase: Mpal_0082.
Step 4: (R)-2,3-Dihydroxy-3-methylbutanoate => 3-Methyl-2-oxobutanoic acid. (R)-2,3-Dihydroxy-3-methylbutanoate <=> 3-Methyl-2-oxobutanoic acid + H2O (R04441, EC 4.2.1.9). Catalysed by dihydroxy-acid dehydratase: Mpal_0505.
Step 5: 3-Methyl-2-oxobutanoic acid <=> L-Valine. L-Valine + 2-Oxoglutarate <=> 3-Methyl-2-oxobutanoic acid + L-Glutamate (R01214, EC 2.6.1.42). Catalysed by branched-chain amino acid aminotransferase: Mpal_0677.
Step 6: New starting compound: 2-Oxobutanoate => (S)-2-Aceto-2-hydroxybutanoate. Pyruvate + 2-Oxobutanoate <=> (S)-2-Aceto-2-hydroxybutanoate + CO2 (R08648, EC 2.2.1.6). Catalysed by acetolactate synthase I/II/III large subunit: Mpal_2189, Mpal_2401; acetolactate synthase I/III small subunit: Mpal_2400.
Step 7: (S)-2-Aceto-2-hydroxybutanoate <=> (R)-3-Hydroxy-3-methyl-2-oxopentanoate (R05069, EC 1.1.1.86). Catalysed by ketol-acid reductoisomerase: Mpal_0082.
Step 8: (R)-3-Hydroxy-3-methyl-2-oxopentanoate => (R)-2,3-Dihydroxy-3-methylpentanoate. (R)-2,3-Dihydroxy-3-methylpentanoate + NADP+ <=> (R)-3-Hydroxy-3-methyl-2-oxopentanoate + NADPH + H+ (R05068, EC 1.1.1.86). Catalysed by ketol-acid reductoisomerase: Mpal_0082.
Step 9: (R)-2,3-Dihydroxy-3-methylpentanoate => (S)-3-Methyl-2-oxopentanoic acid. (R)-2,3-Dihydroxy-3-methylpentanoate <=> (S)-3-Methyl-2-oxopentanoic acid + H2O (R05070, EC 4.2.1.9). Catalysed by dihydroxy-acid dehydratase: Mpal_0505.
Step 10: (S)-3-Methyl-2-oxopentanoic acid <=> L-Isoleucine. L-Isoleucine + 2-Oxoglutarate <=> (S)-3-Methyl-2-oxopentanoic acid + L-Glutamate (R02199, EC 2.6.1.42). Catalysed by branched-chain amino acid aminotransferase: Mpal_0677.

[Lysine biosynthesis, DAP aminotransferase pathway, aspartate => lysine (module M00527, complete in this genome)]
Step 1: L-Aspartate => 4-Phospho-L-aspartate. ATP + L-Aspartate <=> ADP + 4-Phospho-L-aspartate (R00480, EC 2.7.2.4). Catalysed by aspartate kinase: Mpal_0401.
Step 2: 4-Phospho-L-aspartate => L-Aspartate 4-semialdehyde. L-Aspartate 4-semialdehyde + Orthophosphate + NADP+ <=> 4-Phospho-L-aspartate + NADPH + H+ (R02291, EC 1.2.1.11). Catalysed by aspartate-semialdehyde dehydrogenase: Mpal_1999.
Step 3: L-Aspartate 4-semialdehyde => (2S,4S)-4-Hydroxy-2,3,4,5-tetrahydrodipicolinate. L-Aspartate 4-semialdehyde + Pyruvate <=> (2S,4S)-4-Hydroxy-2,3,4,5-tetrahydrodipicolinate + H2O (R10147, EC 4.3.3.7). Catalysed by 4-hydroxy-tetrahydrodipicolinate synthase: Mpal_0476.
Step 4: (2S,4S)-4-Hydroxy-2,3,4,5-tetrahydrodipicolinate => 2,3,4,5-Tetrahydrodipicolinate. 2,3,4,5-Tetrahydrodipicolinate + NAD+ + H2O <=> (2S,4S)-4-Hydroxy-2,3,4,5-tetrahydrodipicolinate + NADH + H+ (R04198, EC 1.17.1.8). Catalysed by 4-hydroxy-tetrahydrodipicolinate reductase: Mpal_0473, Mpal_0475. Alternatively: 2,3,4,5-Tetrahydrodipicolinate + NADP+ + H2O <=> (2S,4S)-4-Hydroxy-2,3,4,5-tetrahydrodipicolinate + NADPH + H+ (R04199, EC 1.17.1.8). Catalysed by 4-hydroxy-tetrahydrodipicolinate reductase: Mpal_0473, Mpal_0475.
Step 5: 2,3,4,5-Tetrahydrodipicolinate => LL-2,6-Diaminoheptanedioate. LL-2,6-Diaminoheptanedioate + 2-Oxoglutarate <=> 2,3,4,5-Tetrahydrodipicolinate + L-Glutamate + H2O (R07613, EC 2.6.1.83). Catalysed by LL-diaminopimelate aminotransferase: Mpal_0037.
Step 6: LL-2,6-Diaminoheptanedioate <=> meso-2,6-Diaminoheptanedioate (R02735, EC 5.1.1.7). Catalysed by diaminopimelate epimerase: Mpal_0259.
Step 7: meso-2,6-Diaminoheptanedioate => L-Lysine. meso-2,6-Diaminoheptanedioate <=> L-Lysine + CO2 (R00451, EC 4.1.1.20). Catalysed by diaminopimelate decarboxylase: Mpal_0038.

[Histidine biosynthesis, PRPP => histidine (module M00026, complete in this genome)]
Step 1: 5-Phospho-alpha-D-ribose 1-diphosphate => 1-(5-Phospho-D-ribosyl)-ATP. 1-(5-Phospho-D-ribosyl)-ATP + Diphosphate <=> ATP + 5-Phospho-alpha-D-ribose 1-diphosphate (R01071, EC 2.4.2.17). Catalysed by ATP phosphoribosyltransferase: Mpal_1745.
Step 2: 1-(5-Phospho-D-ribosyl)-ATP => Phosphoribosyl-AMP. 1-(5-Phospho-D-ribosyl)-ATP + H2O <=> Phosphoribosyl-AMP + Diphosphate (R04035, EC 3.6.1.31). Catalysed by phosphoribosyl-ATP pyrophosphohydrolase: Mpal_0438.
Step 3: Phosphoribosyl-AMP => 5-(5-Phospho-D-ribosylaminoformimino)-1-(5-phosphoribosyl)-imidazole-4-carboxamide. Phosphoribosyl-AMP + H2O <=> 5-(5-Phospho-D-ribosylaminoformimino)-1-(5-phosphoribosyl)-imidazole-4-carboxamide (R04037, EC 3.5.4.19). Catalysed by phosphoribosyl-AMP cyclohydrolase: Mpal_0688.
Step 4: 5-(5-Phospho-D-ribosylaminoformimino)-1-(5-phosphoribosyl)-imidazole-4-carboxamide <=> N-(5'-Phospho-D-1'-ribulosylformimino)-5-amino-1-(5''-phospho-D-ribosyl)-4-imidazolecarboxamide (R04640, EC 5.3.1.16). Catalysed by phosphoribosylformimino-5-aminoimidazole carboxamide ribotide isomerase: Mpal_1746, Mpal_2062.
Step 5: N-(5'-Phospho-D-1'-ribulosylformimino)-5-amino-1-(5''-phospho-D-ribosyl)-4-imidazolecarboxamide => D-erythro-1-(Imidazol-4-yl)glycerol 3-phosphate. N-(5'-Phospho-D-1'-ribulosylformimino)-5-amino-1-(5''-phospho-D-ribosyl)-4-imidazolecarboxamide + L-Glutamine <=> D-erythro-1-(Imidazol-4-yl)glycerol 3-phosphate + 1-(5'-Phosphoribosyl)-5-amino-4-imidazolecarboxamide + L-Glutamate (R04558, EC 4.3.2.10). Catalysed by imidazole glycerol-phosphate synthase subunit HisF: Mpal_0568; imidazole glycerol-phosphate synthase subunit HisH: Mpal_2088.
Step 6: D-erythro-1-(Imidazol-4-yl)glycerol 3-phosphate => 3-(Imidazol-4-yl)-2-oxopropyl phosphate. D-erythro-1-(Imidazol-4-yl)glycerol 3-phosphate <=> 3-(Imidazol-4-yl)-2-oxopropyl phosphate + H2O (R03457, EC 4.2.1.19). Catalysed by imidazoleglycerol-phosphate dehydratase / histidinol-phosphatase: Mpal_1747.
Step 7: 3-(Imidazol-4-yl)-2-oxopropyl phosphate => L-Histidinol phosphate. L-Histidinol phosphate + 2-Oxoglutarate <=> 3-(Imidazol-4-yl)-2-oxopropyl phosphate + L-Glutamate (R03243, EC 2.6.1.9). Catalysed by histidinol-phosphate aminotransferase: Mpal_0067.
Step 8: L-Histidinol phosphate => L-Histidinol. L-Histidinol phosphate + H2O <=> L-Histidinol + Orthophosphate (R03013, EC 3.1.3.15). Catalysed by imidazoleglycerol-phosphate dehydratase / histidinol-phosphatase: Mpal_1747.
Step 9: L-Histidinol => L-Histidinal. L-Histidinol + NAD+ <=> L-Histidinal + NADH + H+ (R03012, EC 1.1.1.23). Catalysed by histidinol dehydrogenase: Mpal_2206.
Step 10: L-Histidinal => L-Histidine. L-Histidinal + H2O + NAD+ <=> L-Histidine + NADH + H+ (R01163, EC 1.1.1.23). Catalysed by histidinol dehydrogenase: Mpal_2206.

[Glycolysis, core module involving three-carbon compounds (module M00002, complete in this genome)]
Step 1: Glycerone phosphate <=> D-Glyceraldehyde 3-phosphate. D-Glyceraldehyde 3-phosphate <=> Glycerone phosphate (R01015, EC 5.3.1.1). Catalysed by triosephosphate isomerase (TIM): Mpal_1731.
Step 2: D-Glyceraldehyde 3-phosphate <=> 3-Phospho-D-glyceroyl phosphate. D-Glyceraldehyde 3-phosphate + Orthophosphate + NAD+ <=> 3-Phospho-D-glyceroyl phosphate + NADH + H+ (R01061, EC 1.2.1.59). Catalysed by glyceraldehyde-3-phosphate dehydrogenase (NAD(P)+) (phosphorylating): Mpal_2790. Alternatively: D-Glyceraldehyde 3-phosphate + Orthophosphate + NADP+ <=> 3-Phospho-D-glyceroyl phosphate + NADPH + H+ (R01063, EC 1.2.1.59). Catalysed by glyceraldehyde-3-phosphate dehydrogenase (NAD(P)+) (phosphorylating): Mpal_2790.
Step 3: 3-Phospho-D-glyceroyl phosphate <=> 3-Phospho-D-glycerate. ATP + 3-Phospho-D-glycerate <=> ADP + 3-Phospho-D-glyceroyl phosphate (R01512, EC 2.7.2.3). Catalysed by phosphoglycerate kinase: Mpal_1430, Mpal_2674.
Step 4: 3-Phospho-D-glycerate <=> 2-Phospho-D-glycerate. 2-Phospho-D-glycerate <=> 3-Phospho-D-glycerate (R01518, EC 5.4.2.11, 5.4.2.12). Catalysed by 2,3-bisphosphoglycerate-dependent phosphoglycerate mutase: Mpal_0635; 2,3-bisphosphoglycerate-independent phosphoglycerate mutase: Mpal_2019, Mpal_2656.
Step 5: 2-Phospho-D-glycerate <=> Phosphoenolpyruvate. 2-Phospho-D-glycerate <=> Phosphoenolpyruvate + H2O (R00658, EC 4.2.1.11). Catalysed by enolase 1/2/3: Mpal_2379.
Step 6: Phosphoenolpyruvate => Pyruvate. ATP + Pyruvate <=> ADP + Phosphoenolpyruvate (R00200, EC 2.7.1.40). Catalysed by pyruvate kinase: Mpal_1867.

[Tryptophan biosynthesis, chorismate => tryptophan (module M00023, complete in this genome)]
Step 1: Chorismate => Anthranilate. Chorismate + Ammonia <=> Anthranilate + Pyruvate + H2O (R00985, EC 4.1.3.27). Catalysed by anthranilate synthase component I: Mpal_0219; anthranilate synthase component II: Mpal_0218. Alternatively: Chorismate + L-Glutamine <=> Anthranilate + Pyruvate + L-Glutamate (R00986, EC 4.1.3.27). Catalysed by anthranilate synthase component I: Mpal_0219; anthranilate synthase component II: Mpal_0218.
Step 2: Anthranilate => N-(5-Phospho-D-ribosyl)anthranilate. N-(5-Phospho-D-ribosyl)anthranilate + Diphosphate <=> Anthranilate + 5-Phospho-alpha-D-ribose 1-diphosphate (R01073, EC 2.4.2.18). Catalysed by anthranilate phosphoribosyltransferase: Mpal_0217.
Step 3: N-(5-Phospho-D-ribosyl)anthranilate <=> 1-(2-Carboxyphenylamino)-1-deoxy-D-ribulose 5-phosphate (R03509, EC 5.3.1.24). Catalysed by phosphoribosylanthranilate isomerase: Mpal_0172.
Step 4: 1-(2-Carboxyphenylamino)-1-deoxy-D-ribulose 5-phosphate => Indoleglycerol phosphate. 1-(2-Carboxyphenylamino)-1-deoxy-D-ribulose 5-phosphate <=> Indoleglycerol phosphate + CO2 + H2O (R03508, EC 4.1.1.48). Catalysed by indole-3-glycerol phosphate synthase: Mpal_0216.
Step 5: Indoleglycerol phosphate => L-Tryptophan. L-Serine + Indoleglycerol phosphate <=> L-Tryptophan + D-Glyceraldehyde 3-phosphate + H2O (R02722, EC 4.2.1.20). Catalysed by tryptophan synthase alpha chain: Mpal_0214; tryptophan synthase beta chain: Mpal_0215; tryptophan synthase beta chain: Mpal_0662.

[Ornithine biosynthesis, glutamate => ornithine (module M00028, complete in this genome)]
Step 1: L-Glutamate => N-Acetyl-L-glutamate. Acetyl-CoA + L-Glutamate <=> CoA + N-Acetyl-L-glutamate (R00259, EC 2.3.1.1). Catalysed by glutamate N-acetyltransferase / amino-acid N-acetyltransferase: Mpal_2652.
Step 2: N-Acetyl-L-glutamate => N-Acetyl-L-glutamate 5-phosphate. ATP + N-Acetyl-L-glutamate <=> ADP + N-Acetyl-L-glutamate 5-phosphate (R02649, EC 2.7.2.8). Catalysed by acetylglutamate kinase: Mpal_2653.
Step 3: N-Acetyl-L-glutamate 5-phosphate => N-Acetyl-L-glutamate 5-semialdehyde. N-Acetyl-L-glutamate 5-semialdehyde + Orthophosphate + NADP+ <=> N-Acetyl-L-glutamate 5-phosphate + NADPH + H+ (R03443, EC 1.2.1.38). Catalysed by N-acetyl-gamma-glutamyl-phosphate reductase: Mpal_2650.
Step 4: N-Acetyl-L-glutamate 5-semialdehyde => N-Acetylornithine. N-Acetylornithine + 2-Oxoglutarate <=> N-Acetyl-L-glutamate 5-semialdehyde + L-Glutamate (R02283, EC 2.6.1.11). Catalysed by acetylornithine/N-succinyldiaminopimelate aminotransferase: Mpal_0068.
Step 5: N-Acetylornithine => L-Ornithine. N-Acetylornithine + L-Glutamate <=> L-Ornithine + N-Acetyl-L-glutamate (R02282, EC 2.3.1.35). Catalysed by glutamate N-acetyltransferase / amino-acid N-acetyltransferase: Mpal_2652.

[Isoleucine biosynthesis, pyruvate => 2-oxobutanoate (module M00535, complete in this genome)]
Step 1: Pyruvate => (R)-2-Methylmalate. Acetyl-CoA + Pyruvate + H2O <=> (R)-2-Methylmalate + CoA (R07399, EC 2.3.3.21). Catalysed by (R)-citramalate synthase: Mpal_2402.
Step 2: (R)-2-Methylmalate => 2-Methylmaleate. (R)-2-Methylmalate <=> 2-Methylmaleate + H2O (R03896, EC 4.2.1.35). Catalysed by 3-isopropylmalate/(R)-2-methylmalate dehydratase large subunit: Mpal_0185; 3-isopropylmalate/(R)-2-methylmalate dehydratase small subunit: Mpal_0186.
Step 3: 2-Methylmaleate => D-erythro-3-Methylmalate. 2-Methylmaleate + H2O <=> D-erythro-3-Methylmalate (R03898, EC 4.2.1.35). Catalysed by 3-isopropylmalate/(R)-2-methylmalate dehydratase large subunit: Mpal_0185; 3-isopropylmalate/(R)-2-methylmalate dehydratase small subunit: Mpal_0186.
Step 4: D-erythro-3-Methylmalate => 2-Oxobutanoate. 2-Oxobutanoate + CO2 + NADH + H+ <=> D-erythro-3-Methylmalate + NAD+ (R00994, EC 1.1.1.85). Catalysed by 3-isopropylmalate dehydrogenase: Mpal_0187.

[Pentose phosphate pathway, archaea, fructose-6P => ribose-5P (module M00580, complete in this genome)]
Step 1: D-Fructose 6-phosphate <=> D-arabino-Hex-3-ulose 6-phosphate. D-arabino-Hex-3-ulose 6-phosphate <=> D-Fructose 6-phosphate (R05339, EC 5.3.1.27). Catalysed by 6-phospho-3-hexuloisomerase: Mpal_2411; 3-hexulose-6-phosphate synthase / 6-phospho-3-hexuloisomerase: Mpal_2121.
Step 2: D-arabino-Hex-3-ulose 6-phosphate <=> D-Ribulose 5-phosphate. D-Ribulose 5-phosphate + Formaldehyde <=> D-arabino-Hex-3-ulose 6-phosphate (R05338, EC 4.1.2.43). Catalysed by bifunctional enzyme Fae/Hps: Mpal_1036; 3-hexulose-6-phosphate synthase / 6-phospho-3-hexuloisomerase: Mpal_2121.
Step 3: D-Ribulose 5-phosphate <=> D-Ribose 5-phosphate. D-Ribose 5-phosphate <=> D-Ribulose 5-phosphate (R01056, EC 5.3.1.6). Catalysed by ribose 5-phosphate isomerase A: Mpal_0583.

[Arginine biosynthesis, ornithine => arginine (module M00844, complete in this genome)]
Step 1: Carbamoyl phosphate + L-Ornithine => L-Citrulline. Carbamoyl phosphate + L-Ornithine <=> Orthophosphate + L-Citrulline (R01398, EC 2.1.3.3). Catalysed by ornithine carbamoyltransferase: Mpal_2358.
Step 2: L-Citrulline + L-Aspartate => N-(L-Arginino)succinate. ATP + L-Citrulline + L-Aspartate <=> AMP + Diphosphate + N-(L-Arginino)succinate (R01954, EC 6.3.4.5). Catalysed by argininosuccinate synthase: Mpal_2320.
Step 3: N-(L-Arginino)succinate => L-Arginine + Fumarate. N-(L-Arginino)succinate <=> Fumarate + L-Arginine (R01086, EC 4.3.2.1). Catalysed by argininosuccinate lyase: Mpal_1078.

[Cysteine biosynthesis, serine => cysteine (module M00021, complete in this genome)]
Step 1: L-Serine => O-Acetyl-L-serine. L-Serine + Acetyl-CoA <=> O-Acetyl-L-serine + CoA (R00586, EC 2.3.1.30). Catalysed by serine O-acetyltransferase: Mpal_0586, Mpal_1220, Mpal_1690, Mpal_1898.
Step 2: O-Acetyl-L-serine + Hydrogen sulfide => L-Cysteine. O-Acetyl-L-serine + Hydrogen sulfide <=> L-Cysteine + Acetate (R00897, EC 2.5.1.47). Catalysed by cysteine synthase: Mpal_1219.

[Cysteine biosynthesis, homocysteine + serine => cysteine (module M00338, complete in this genome)]
Step 1: L-Serine + L-Homocysteine => L-Cystathionine. L-Serine + L-Homocysteine <=> L-Cystathionine + H2O (R01290, EC 4.2.1.22). Catalysed by cystathionine beta-synthase: Mpal_1157.
Step 2: L-Cystathionine => L-Cysteine. L-Cystathionine + H2O <=> L-Cysteine + Ammonia + 2-Oxobutanoate (R01001, EC 4.4.1.1). Catalysed by cystathionine gamma-lyase: Mpal_1156.

[Lysine biosynthesis, succinyl-DAP pathway, aspartate => lysine (module M00016, partly present)]
Step 1: L-Aspartate => 4-Phospho-L-aspartate. Reaction R00480 (Mpal_0401), as in step 1 of module M00527.
Step 2: 4-Phospho-L-aspartate => L-Aspartate 4-semialdehyde. Reaction R02291 (Mpal_1999), as in step 2 of module M00527.
Step 3: L-Aspartate 4-semialdehyde => (2S,4S)-4-Hydroxy-2,3,4,5-tetrahydrodipicolinate. Reaction R10147 (Mpal_0476), as in step 3 of module M00527.
Step 4: (2S,4S)-4-Hydroxy-2,3,4,5-tetrahydrodipicolinate => 2,3,4,5-Tetrahydrodipicolinate. Reaction R04198 (Mpal_0473, Mpal_0475), as in step 4 of module M00527. Alternatively: Reaction R04199 (Mpal_0473, Mpal_0475), as in step 4 of module M00527.
Step 5: 2,3,4,5-Tetrahydrodipicolinate => N-Succinyl-2-L-amino-6-oxoheptanedioate. Reaction R04365. No gene is listed for this step.
Step 6: N-Succinyl-2-L-amino-6-oxoheptanedioate => N-Succinyl-LL-2,6-diaminoheptanedioate. N-Succinyl-LL-2,6-diaminoheptanedioate + 2-Oxoglutarate <=> N-Succinyl-2-L-amino-6-oxoheptanedioate + L-Glutamate (R04475, EC 2.6.1.17). Catalysed by acetylornithine/N-succinyldiaminopimelate aminotransferase: Mpal_0068.
Step 7: N-Succinyl-LL-2,6-diaminoheptanedioate => LL-2,6-Diaminoheptanedioate. N-Succinyl-LL-2,6-diaminoheptanedioate + H2O <=> Succinate + LL-2,6-Diaminoheptanedioate (R02734, EC 3.5.1.18). Catalysed by succinyl-diaminopimelate desuccinylase: Mpal_0591.
Step 8: LL-2,6-Diaminoheptanedioate => meso-2,6-Diaminoheptanedioate. Reaction R02735 (Mpal_0259), as in step 6 of module M00527.
Step 9: meso-2,6-Diaminoheptanedioate => L-Lysine. Reaction R00451 (Mpal_0038), as in step 7 of module M00527.

[Methionine biosynthesis, aspartate => homoserine => methionine (module M00017, partly present)]
Step 1: L-Aspartate => 4-Phospho-L-aspartate. Reaction R00480 (Mpal_0401), as in step 1 of module M00527.
Step 2: 4-Phospho-L-aspartate => L-Aspartate 4-semialdehyde. Reaction R02291 (Mpal_1999), as in step 2 of module M00527.
Step 3: L-Aspartate 4-semialdehyde => L-Homoserine. L-Homoserine + NAD+ <=> L-Aspartate 4-semialdehyde + NADH + H+ (R01773, EC 1.1.1.3). Catalysed by homoserine dehydrogenase: Mpal_1993. Alternatively: L-Homoserine + NADP+ <=> L-Aspartate 4-semialdehyde + NADPH + H+ (R01775, EC 1.1.1.3). Catalysed by homoserine dehydrogenase: Mpal_1993.
Step 4: L-Homoserine => O-Succinyl-L-homoserine. Succinyl-CoA + L-Homoserine <=> CoA + O-Succinyl-L-homoserine (R01777, EC 2.3.1.46). Catalysed by homoserine O-acetyltransferase/O-succinyltransferase: Mpal_1161, Mpal_1207.
Step 5: O-Succinyl-L-homoserine => L-Cystathionine. Reaction R03260. No gene is listed for this step.
Step 6: From the product of step 3: L-Homoserine => O-Phospho-L-homoserine. Reaction R01771. No gene is listed for this step.
Step 7: O-Phospho-L-homoserine => L-Cystathionine. Reaction R13363. No gene is listed for this step.
Step 8: L-Cystathionine => L-Homocysteine. Reaction R01286. No gene is listed for this step.
Step 9: L-Homocysteine => L-Methionine. 5-Methyltetrahydropteroyltri-L-glutamate + L-Homocysteine <=> Tetrahydropteroyltri-L-glutamate + L-Methionine (R04405, EC 2.1.1.14). Catalysed by 5-methyltetrahydropteroyltriglutamate--homocysteine methyltransferase: Mpal_0275.

[Phenylalanine biosynthesis, chorismate => phenylpyruvate => phenylalanine (module M00024, partly present)]
Step 1: Chorismate <=> Prephenate (R01715, EC 5.4.99.5). Catalysed by chorismate mutase: Mpal_1988.
Step 2: Prephenate => Phenylpyruvate. Prephenate <=> Phenylpyruvate + H2O + CO2 (R01373, EC 4.2.1.51). Catalysed by prephenate dehydratase: Mpal_2607.
Step 3: Phenylpyruvate => L-Phenylalanine. L-Phenylalanine + 2-Oxoglutarate <=> Phenylpyruvate + L-Glutamate (R00694, EC 2.6.1.1, 2.6.1.9). Catalysed by aspartate aminotransferase: Mpal_0421, Mpal_2410; histidinol-phosphate aminotransferase: Mpal_0067.

[Tyrosine biosynthesis, chorismate => HPP => tyrosine (module M00025, partly present)]
Step 1: Chorismate => Prephenate. Reaction R01715 (Mpal_1988), as in step 1 of module M00024.
Step 2: Prephenate => 3-(4-Hydroxyphenyl)pyruvate. Prephenate + NAD+ <=> 3-(4-Hydroxyphenyl)pyruvate + CO2 + NADH + H+ (R01728, EC 1.3.1.12). Catalysed by prephenate dehydrogenase: Mpal_2608.
Step 3: 3-(4-Hydroxyphenyl)pyruvate => L-Tyrosine. L-Tyrosine + 2-Oxoglutarate <=> 3-(4-Hydroxyphenyl)pyruvate + L-Glutamate (R00734, EC 2.6.1.1, 2.6.1.9). Catalysed by aspartate aminotransferase: Mpal_0421, Mpal_2410; histidinol-phosphate aminotransferase: Mpal_0067.

[Further reactions]
  3-Dehydroquinate => 3-Dehydroshikimate. 3-Dehydroquinate <=> 3-Dehydroshikimate + H2O (R03084, EC 4.2.1.10). Catalysed by 3-dehydroquinate dehydratase I: Mpal_2603.
  Shikimate 3-phosphate => 5-O-(1-Carboxyvinyl)-3-phosphoshikimate. Phosphoenolpyruvate + Shikimate 3-phosphate <=> Orthophosphate + 5-O-(1-Carboxyvinyl)-3-phosphoshikimate (R03460, EC 2.5.1.19). Catalysed by 3-phosphoshikimate 1-carboxyvinyltransferase: Mpal_2606.
  5-O-(1-Carboxyvinyl)-3-phosphoshikimate => Chorismate. 5-O-(1-Carboxyvinyl)-3-phosphoshikimate <=> Chorismate + Orthophosphate (R01714, EC 4.2.3.5). Catalysed by chorismate synthase: Mpal_2604.
  L-Methionine => S-Adenosyl-L-methionine. Orthophosphate + Diphosphate + S-Adenosyl-L-methionine <=> ATP + L-Methionine + H2O (R00177, EC 2.5.1.6). Catalysed by S-adenosylmethionine synthetase: Mpal_1744.
  2-Oxoglutarate + Acetyl-CoA => (R)-2-Hydroxybutane-1,2,4-tricarboxylate. Acetyl-CoA + H2O + 2-Oxoglutarate <=> (R)-2-Hydroxybutane-1,2,4-tricarboxylate + CoA (R00271, EC 2.3.3.14). Catalysed by methanogen homocitrate synthase: Mpal_2142.
  (R)-2-Hydroxybutane-1,2,4-tricarboxylate => (Z)-But-1-ene-1,2,4-tricarboxylate. (R)-2-Hydroxybutane-1,2,4-tricarboxylate <=> (Z)-But-1-ene-1,2,4-tricarboxylate + H2O (R03444, EC 4.2.1.114). Catalysed by methanogen homoaconitase large subunit: Mpal_2143; methanogen homoaconitase small subunit: Mpal_2144.
  (Z)-But-1-ene-1,2,4-tricarboxylate => Homoisocitrate. Homoisocitrate <=> (Z)-But-1-ene-1,2,4-tricarboxylate + H2O (R04371, EC 4.2.1.114). Catalysed by methanogen homoaconitase large subunit: Mpal_2143; methanogen homoaconitase small subunit: Mpal_2144.
  (R)-2-Hydroxybutane-1,2,4-tricarboxylate <=> Homoisocitrate (R09720, EC 4.2.1.114). Catalysed by methanogen homoaconitase large subunit: Mpal_2143; methanogen homoaconitase small subunit: Mpal_2144.
  Homoisocitrate => 2-Oxoadipate. Homoisocitrate + NAD+ <=> 2-Oxoadipate + CO2 + NADH + H+ (R01934, EC 1.1.1.87). Catalysed by methanogen homoisocitrate dehydrogenase: Mpal_2146.
  O-Phospho-L-homoserine => L-Threonine. O-Phospho-L-homoserine + H2O <=> L-Threonine + Orthophosphate (R01466, EC 4.2.3.1). Catalysed by threonine synthase: Mpal_1560.
  D-Fructose 1,6-bisphosphate <=> D-Glyceraldehyde 3-phosphate. D-Fructose 1,6-bisphosphate <=> Glycerone phosphate + D-Glyceraldehyde 3-phosphate (R01068, EC 4.1.2.13). Catalysed by fructose 1,6-bisphosphate aldolase/phosphatase: Mpal_0797; fructose-bisphosphate aldolase / 6-deoxy-5-ketofructose 1-phosphate synthase: Mpal_0799; fructose-bisphosphate aldolase / 2-amino-3,7-dideoxy-D-threo-hept-6-ulosonate synthase: Mpal_2610, Mpal_2611.
  3-Phospho-D-glycerate <=> 3-Phosphonooxypyruvate. 3-Phospho-D-glycerate + NAD+ <=> 3-Phosphonooxypyruvate + NADH + H+ (R01513, EC 1.1.1.95). Catalysed by D-3-phosphoglycerate dehydrogenase / 2-oxoglutarate reductase: Mpal_0439.
  L-Arogenate => L-Phenylalanine. L-Arogenate <=> L-Phenylalanine + H2O + CO2 (R00691, EC 4.2.1.51). Catalysed by prephenate dehydratase: Mpal_2607.
  D-Ribose 5-phosphate => 5-Phospho-alpha-D-ribose 1-diphosphate. ATP + D-Ribose 5-phosphate <=> AMP + 5-Phospho-alpha-D-ribose 1-diphosphate (R01049, EC 2.7.6.1). Catalysed by ribose-phosphate pyrophosphokinase: Mpal_2695.
  Pyruvate => Oxaloacetate. ATP + Pyruvate + HCO3- <=> ADP + Orthophosphate + Oxaloacetate (R00344, EC 6.4.1.1). Catalysed by pyruvate carboxylase subunit A: Mpal_1009; pyruvate carboxylase subunit B: Mpal_1010.
  3-Methyl-2-oxobutanoic acid => alpha-Isopropylmalate. alpha-Isopropylmalate + CoA <=> Acetyl-CoA + 3-Methyl-2-oxobutanoic acid + H2O (R01213, EC 2.3.3.13). Catalysed by 2-isopropylmalate synthase: Mpal_2111.
  alpha-Isopropylmalate => (2R,3S)-3-Isopropylmalate. (2R,3S)-3-Isopropylmalate <=> alpha-Isopropylmalate (R10170, EC 4.2.1.33). Catalysed by 3-isopropylmalate/(R)-2-methylmalate dehydratase large subunit: Mpal_0185; 3-isopropylmalate/(R)-2-methylmalate dehydratase small subunit: Mpal_0186.
  (2R,3S)-3-Isopropylmalate => 4-Methyl-2-oxopentanoate. (2R,3S)-3-Isopropylmalate + NAD+ <=> 4-Methyl-2-oxopentanoate + CO2 + NADH + H+ (R10052, EC 1.1.1.85). Catalysed by 3-isopropylmalate dehydrogenase: Mpal_0187.
  L-Aspartate <=> Oxaloacetate. L-Aspartate + 2-Oxoglutarate <=> Oxaloacetate + L-Glutamate (R00355, EC 2.6.1.1). Catalysed by aspartate aminotransferase: Mpal_0421, Mpal_2410.
  L-Aspartate => L-Asparagine. ATP + L-Aspartate + L-Glutamine + H2O <=> AMP + Diphosphate + L-Asparagine + L-Glutamate (R00578, EC 6.3.5.4). Catalysed by asparagine synthase (glutamine-hydrolysing): Mpal_0838, Mpal_1295.
  L-Glutamate => L-Glutamine. ATP + L-Glutamate + Ammonia <=> ADP + Orthophosphate + L-Glutamine (R00253, EC 6.3.1.2). Catalysed by glutamine synthetase: Mpal_2711.
  L-Glutamine => L-Glutamate. 2 L-Glutamate + NADP+ <=> L-Glutamine + 2-Oxoglutarate + NADPH + H+ (R00114, EC 1.4.1.13). Catalysed by glutamate synthase (NADPH) small chain: Mpal_1828.
  Glycine <=> L-Serine. 5,10-Methylenetetrahydrofolate + Glycine + H2O <=> Tetrahydrofolate + L-Serine (R00945, EC 2.1.2.1). Catalysed by glycine hydroxymethyltransferase: Mpal_0745.
  O-Phospho-L-serine => L-Cysteine. O-Phospho-L-serine + Hydrogen sulfide <=> L-Cysteine + Orthophosphate (R07274, EC 2.5.1.47). Catalysed by cysteine synthase: Mpal_1219.
  L-Histidinol => L-Histidine. L-Histidinol + 2 NAD+ + H2O <=> L-Histidine + 2 NADH + 2 H+ (R01158, EC 1.1.1.23). Catalysed by histidinol dehydrogenase: Mpal_2206.
  L-Leucine <=> 4-Methyl-2-oxopentanoate. L-Leucine + 2-Oxoglutarate <=> 4-Methyl-2-oxopentanoate + L-Glutamate (R01090, EC 2.6.1.42). Catalysed by branched-chain amino acid aminotransferase: Mpal_0677.

[Modules complete in this genome]
  Lysine biosynthesis, DAP aminotransferase pathway, aspartate => lysine (M00527)
  Valine/isoleucine biosynthesis, pyruvate => valine / 2-oxobutanoate => isoleucine (M00019)
  Cysteine biosynthesis, serine => cysteine (M00021)
  Tryptophan biosynthesis, chorismate => tryptophan (M00023)
  Histidine biosynthesis, PRPP => histidine (M00026)
  Ornithine biosynthesis, glutamate => ornithine (M00028)
  Cysteine biosynthesis, homocysteine + serine => cysteine (M00338)
  Glycolysis, core module involving three-carbon compounds (M00002)
  PRPP biosynthesis, ribose-5P => PRPP (M00005)
  Isoleucine biosynthesis, pyruvate => 2-oxobutanoate (M00535)
  2-Oxocarboxylic acid chain extension, 2-oxoglutarate => 2-oxoadipate => 2-oxopimelate => 2-oxosuberate (M00608)
  Pentose phosphate pathway, archaea, fructose-6P => ribose-5P (M00580)
  Leucine biosynthesis, 2-oxoisovalerate => 2-oxoisocaproate (M00432)
  Arginine biosynthesis, ornithine => arginine (M00844)
